Xenobiotics metabolism in Salmonella enterica subsp enterica serovar Agona str 12 A 06
Subsystem of AGORA2 Salmonella enterica subsp enterica serovar Agona str 12 A 06, a genome-scale metabolic model of Salmonella enterica subsp enterica serovar Agona str 12 A 06, version 2.01. It holds 45 reactions and 41 genes.

1. alcophosphamide:NAD+ oxidoreductase
   Aldophosphamide + H+ + NADH ⇌ Alcophosphamide + NAD+  (cytosol)
   Genes: WP_000152567.1 or WP_000864936.1 or SA12_RS10485 or SA12_RS11430 or SA12_RS20815

2. 2-carboxybenzaldehyde dehydrogenase
   H2O + NAD+ + o-Formylbenzoic acid ⇌ 2 H+ + NADH + Phthalate  (cytosol)
   Genes: WP_001289141.1 or WP_000799940.1 or SA12_RS08950

3. 2-Hydroxy-6-oxo-6-(2-carboxyphenyl)-hexa-2,4-dienoate hydrolase
   2-Hydroxy-6-oxo-6-(2-carboxyphenyl)-hexa-2,4-dienoate + H2O ⇌ H+ + 2-Oxopent-4-enoate + Phthalate  (cytosol)
   Genes: WP_001098923.1 or SA12_RS17545

4. 2-Hydroxy-6-oxo-(2-aminophenyl)-hexa-2,4-dienoate benzoylhydrolase
   2-Hydroxy-6-oxo-(2-aminophenyl)-hexa-2,4-dienoate + H2O ⇌ anthranilate + H+ + 2-Oxopent-4-enoate  (cytosol)
   Genes: WP_001098923.1 or SA12_RS17545

5. 2-Hydroxy-6-oxo-octa-2,4-dienoate acylhydrolase
   2-Hydroxy-6-oxo-octa-2,4-dienoate + H2O ⇌ H+ + 2-Oxopent-4-enoate + Propionate  (cytosol)
   Genes: SA12_RS17545 or WP_001098923.1

6. Cyclohexylamine:oxygen oxidoreductase (deaminating)
   Cyclohexylamine + H2O + O2 → Cyclohexanone + Hydrogen peroxide + Ammonium  (cytosol)
   Genes: SA12_RS10015 or WP_000989185.1

7. cyclohexane-1,2-dione acylhydrolase (decyclizing)
   6-Oxohexanoate + H+ ⇌ Cyclohexan-1,2-dione + H2O  (cytosol)
   Genes: SA12_RS18355

8. Cyanohydrin benzaldehyde-lyase
   Cyanohydrin ⇌ hydrogen cyanide + Ketone  (cytosol)
   Genes: WP_001186148.1

9. cis-2-Chloro-4-carboxymethylenebut-2-en-1,4-olide cis-trans-isomerase
   cis-2-Chlorodienelactone ⇌ trans-2-Chlorodienelactone  (cytosol)
   Genes: SA12_RS18350

10. cis-3-Chloro-2-propene-1-ol:NAD+ oxidoreductase
   cis-3-Chloro-2-propene-1-ol + NAD+ ⇌ cis-3-Chloroallyl aldehyde + H+ + NADH  (cytosol)
   Genes: WP_000152567.1 or WP_000864936.1 or SA12_RS11430 or SA12_RS10485 or SA12_RS20815

11. Cephalosporin-C acetylhdrolase
   Cephalosporin C + H2O ⇌ Acetate + Deacetylcephalosporin C + H+  (cytosol)
   Genes: WP_000213959.1

12. 2,2-Dialkylglycine carboxylyase(amino-transferring)
   2,2-Dialkylglycine + 2 H+ + Pyruvate ⇌ L-alanine + CO2 + Dialkyl ketone  (cytosol)
   Genes: WP_000780210.1

13. Malonyl-CoA:3,4-dichloroaniline N-malonyltransferase
   3,4-Dichloroaniline + Malonyl-CoA ⇌ N-(3,4-Dichlorophenyl)-malonamate + CoA  (cytosol)
   Genes: SA12_RS10565 or WP_000200329.1

14. Dichloromethane chloride-lyase (chloride-hydrolysing)
   Dichloromethane + H2O ⇌ 2 Hydrochloric Acid + formaldehyde  (cytosol)
   Genes: WP_000281716.1 or SA12_RS14505 or SA12_RS19950

15. formaldehyde:NAD+ oxidoreductase (mycothiol-formylating)
   formaldehyde + Mycothiol + NAD+ ⇌ H+ + NADH + S-Formylmycothiol  (cytosol)
   Genes: WP_001289141.1 or WP_000799940.1 or SA12_RS08950

16. 5,6-dihydro-5-fluorouracil amidohydrolase
   5,6-Dihydro-5-fluorouracil + H2O ⇌ alpha-Fluoro-beta-ureidopropionic acid + H+  (cytosol)
   Genes: SA12_RS09450

17. 5-deoxy-5-fluorocytidine aminohydrolase
   5-Deoxy-5-fluorocytidine + H2O + H+ ⇌ 5-Deoxy-5-fluorouridine + Ammonium  (cytosol)
   Genes: SA12_RS02620

18. N-Formimino-L-aspartate iminohydrolase
   H2O + N-Formimino-L-aspartate ⇌ N-Formyl-L-aspartate + Ammonium  (cytosol)
   Genes: SA12_RS02545

19. ATP:5-fluorodeoxyuridine 5-phosphotransferase
   5-Fluorodeoxyuridine + ATP ⇌ 5-Fluorodeoxyuridine monophosphate + ADP  (cytosol)
   Genes: WP_001173663.1

20. fluoroacetaldehyde:L-threonine aldehydetransferase
   Fluoroacetaldehyde + L-threonine ⇌ 4-Fluoro-L-threonine + Acetaldehyde  (cytosol)
   Genes: WP_000588965.1

21. ATP:5-fluorouridine 5-phosphotransferase
   5-Fluorouridine + ATP ⇌ 5-Fluorouridine monophosphate + ADP  (cytosol)
   Genes: SA12_RS04145 or WP_000806795.1

22. 5-fluorouridine monophosphate:diphosphate phospho-alpha-D-ribosyl-transferase
   5-Fluorouracil + H+ + 5-Phospho-alpha-D-ribose 1-diphosphate ⇌ 5-Fluorouridine monophosphate + Diphosphate  (cytosol)
   Genes: SA12_RS00730 or WP_000334205.1

23. ATP:guanidinoethyyl-methyl-phosphate phosphotransferase
   ATP + Guanidinoethyl methyl phosphate ⇌ ADP + H+ + N-Phosphoguanidinoethyl methyl phosphate  (cytosol)
   Genes: WP_000529555.1 or SA12_RS09575

24. Trichloroethanol:NAD+ Oxidoreductase, EC 1.1.1.1
   Chloral Hydrate + H+ + NADH → Trichloroethanol + H2O + NAD+  (cytosol)
   Genes: SA12_RS20815 or SA12_RS10485 or SA12_RS11430 or WP_000152567.1 or WP_000864936.1

25. 4-Hydroxymethylsalicylaldehyde: NAD+ Oxidoreductase
   2-Hydroxy-4-hydroxymethyl-benzaldehyde + H2O + NAD+ ⇌ 4-Hydroxymethylsalicylate + 2 H+ + NADH  (cytosol)
   Genes: WP_001289141.1 or WP_000799940.1 or SA12_RS08950

26. 1-Hydroxy-2-naphthaldehyde: NAD+ Oxidoreductase
   1-Hydroxy-2-naphthaldehyde + H2O + NAD+ ⇌ 1-Hydroxy-2-naphthoate + 2 H+ + NADH  (cytosol)
   Genes: SA12_RS08950 or WP_000799940.1 or WP_001289141.1

27. 2-hydroxy-6-oxocyclohexane-1-carbonyl-CoA hydrolase (decyclizing)
   6-Oxo-2-hydroxycyclohexane-1-carboxyl-CoA + H2O ⇌ 3-Hydroxypimelyl-CoA + H+  (cytosol)
   Genes: WP_000425488.1 or SA12_RS18440

28. 6-oxocyclohex-1-ene-1-carbonyl-CoA hydrolase (decyclizing)
   6-Ketoxycyclohex-1-ene-1-carboxyl-CoA + 2 H2O ⇌ 3-Hydroxypimelyl-CoA + H+  (cytosol)
   Genes: SA12_RS17545 or WP_001098923.1

29. 4-hydroxy-5-phenyltetrahydro-1,3-oxazin-2-one:NAD+ oxidoreductase
   4-Hydroxy-5-phenyltetrahydro-1,3-oxazin-2-one + NAD+ ⇌ 5-Phenyl-1,3-oxazinane-2,4-dione + H+ + NADH  (cytosol)
   Genes: SA12_RS20815 or SA12_RS10485 or SA12_RS11430 or WP_000864936.1 or WP_000152567.1

30. 3-Isopropylbut-3-enoyl-CoA thioesterase
   3-Isopropylbut-3-enoyl-CoA + H2O ⇌ 3-Isopropylbut-3-enoic acid + CoA + 2 H+  (cytosol)
   Genes: SA12_RS18440 or WP_000425488.1

31. 4-Isopropenyl-2-oxy-cyclohexanecarboxyl-CoA Hydrolase
   4-Isopropenyl-2-ketocyclohexane-1-carboxyl-CoA + H2O ⇌ 3-Isopropenylpimelyl-CoA + H+  (cytosol)
   Genes: WP_001098923.1 or SA12_RS17545

32. 2-Ketocyclohexane-1-carboxyl-CoA Hydrolase
   2-Oxocyclohexane-1-carbonyl-CoA + H2O ⇌ 2 H+ + Pimeloyl-CoA  (cytosol)
   Genes: WP_000425488.1 or SA12_RS18440

33. ATP:5-methyldeoxycytidine-5-phosphate phosphotransferase
   ATP + Deoxy-5-methylcytidylate ⇌ 5-Methyldeoxycytidine diphosphate + ADP  (cytosol)
   Genes: WP_000224567.1

34. 3-Methylsalicylaldehyde: NAD+ Oxidoreductase
   H2O + 2-Hydroxy-3-methylbenzaldehyde + NAD+ ⇌ 3-Methylsalicylate + 2 H+ + NADH  (cytosol)
   Genes: SA12_RS08950 or WP_000799940.1 or WP_001289141.1

35. 1-Naphthaldehyde: NAD+ Oxidoreductase
   1-Naphthaldehyde + H2O + NAD+ ⇌ alpha-Naphthoic acid + 2 H+ + NADH  (cytosol)
   Genes: WP_001289141.1 or WP_000799940.1 or SA12_RS08950

36. 2-Naphthaldehyde: NAD+ Oxidoreductase
   2-Naphthaldehyde + H2O + NAD+ ⇌ beta-Naphthoic acid + 2 H+ + NADH  (cytosol)
   Genes: SA12_RS08950 or WP_001289141.1 or WP_000799940.1

37. 6-Oxo-2-hydroxy-7-(4-chlorophenyl)-3,8,8-trichloroocta-2E,4E,7E-trienoate hydrolase
   6-Oxo-2-hydroxy-7-(4-chlorophenyl)-3,8,8-trichloroocta-2E,4E,7E- trienoate + H2O ⇌ 2-(4-Chlorophenyl)-3,3-dichloropropenoate + H+ + 2-Hydroxy-3-chloropenta-2,4-dienoate  (cytosol)
   Genes: SA12_RS17545 or WP_001098923.1

38. Penicillin hydrolase
   H2O + Penicillin ⇌ H+ + Penicilloic acid  (cytosol)
   Genes: SA12_RS09450

39. Penicillin G Hydrolase
   H2O + Penicillin G → Benzylpenicilloic acid + H+  (cytosol)
   Genes: SA12_RS09450

40. Paraoxon Hydrolase
   H2O + Paraoxon ⇌ 4-nitrophenolate + Diethylphosphoric acid + H+  (cytosol)
   Genes: WP_001079739.1 or SA12_RS02075

41. Parathion Hydrolase
   H2O + Parathion ⇌ 4-nitrophenolate + Diethylthiophosphoric acid + H+  (cytosol)
   Genes: SA12_RS02075 or WP_001079739.1

42. 2-phenyl-1,3-propanediol monocarbamate:NAD+ oxidoreductase
   2-Phenyl-1,3-propanediol monocarbamate + NAD+ ⇌ 3-Carbamoyl-2-phenylpropionaldehyde + H+ + NADH  (cytosol)
   Genes: WP_000152567.1 or WP_000864936.1 or SA12_RS11430 or SA12_RS10485 or SA12_RS20815

43. trans-3-Chloro-2-propene-1-ol:NAD+ oxidoreductase
   NAD+ + trans-3-Chloro-2-propene-1-ol ⇌ H+ + NADH + trans-3-Chloroallyl aldehyde  (cytosol)
   Genes: SA12_RS11430 or SA12_RS10485 or WP_000152567.1 or WP_000864936.1 or SA12_RS20815

44. 6-thioinosine 5-monophosphate:NAD+ oxidoreductase
   6-Thioinosine 5-monophosphate + H2O + NAD+ ⇌ 6-Thioxanthine 5-monophosphate + H+ + NADH  (cytosol)
   Genes: WP_000944174.1

45. ATP:viomycin O-phosphotransferase
   ATP + Viomycin ⇌ ADP + H+ + O-Phosphoviomycin  (cytosol)
   Genes: WP_000002900.1 or SA12_RS14900

Genes: WP_000152567.1, WP_000864936.1, SA12_RS10485, SA12_RS11430, SA12_RS20815, WP_001289141.1, WP_000799940.1, SA12_RS08950, SA12_RS10015, WP_000989185.1, SA12_RS18355, WP_001186148.1, SA12_RS18350, WP_000213959.1, WP_000780210.1, SA12_RS10565, WP_000200329.1, WP_000281716.1, SA12_RS14505, SA12_RS19950, SA12_RS09450, SA12_RS02620, SA12_RS02545, WP_001173663.1, WP_000588965.1, SA12_RS04145, WP_000806795.1, SA12_RS00730, WP_000334205.1, WP_000529555.1, SA12_RS09575, WP_001098923.1, SA12_RS17545, WP_000425488.1, SA12_RS18440, WP_000224567.1, WP_001079739.1, SA12_RS02075, WP_000944174.1, WP_000002900.1, SA12_RS14900